One subsystem of Path2Models BMID000000142215, a genome-scale metabolic model of Listeria monocytogenes L312: 7 reactions and 8 genes.
The model assigns no subsystems; reactions are grouped by the KEGG pathway of their KEGG reaction, so a group may be only a fragment of its pathway. Arrows are two-way because the pipeline did not curate directions.

- 2 H(+) + 3 H2O + 3 NADP(+) + hydrogen selenide <=> 5 H(+) + selenous acid + 3 NADPH in the intracellular. Hydrogen selenide:NADP+ oxidoreductase (EC 1.8.1.2, 1.8.1.9), encoded by LMOL312_1971 or LMOL312_2353 or LMOL312_2438. KEGG R03596.
- diphosphate(3-) + AMP + Sem-tRNA(Met) <=> L-selenomethionine + ATP + tRNA(Met) in the intracellular. Selenomethionine:tRNAMet ligase (AMP-forming) (EC 6.1.1.10), encoded by LMOL312_0175. KEGG R04773.
- 5 H(+) + L-selenomethionine + tetrahydropteroyltri-L-glutamate(4-) <=> 5 H(+) + selenohomocysteine + 5-methyltetrahydropteroyltri-L-glutamate(4-) in the intracellular. 5-methyltetrahydropteroyltri-L-glutamate:L-selenohomocysteine Se-methyltransferase (EC 2.1.1.13, 2.1.1.14), encoded by LMOL312_1688. KEGG R09365.
- 2 H(+) + NH4(+) + pyruvate + selenohomocysteine <=> 2 H(+) + L-selenocystathionine + H2O in the intracellular. Selenocystathionine L-homocysteine-lyase (deaminating) (EC 4.4.1.8), encoded by LMOL312_1686 or LMOL312_2331. KEGG R04941.
- H(+) + L-alanine zwitterion + an oxidized electron acceptor + hydrogen selenide <=> AH2 + L-selenocysteine zwitterion in the intracellular. L-selenocysteine selenide-lyase (L-alanine-forming) (EC 4.4.1.16), encoded by LMOL312_2371. KEGG R03599.
- H2O + Se-methyl-L-selenocysteine zwitterion <=> NH4(+) + pyruvate + methylselenol in the intracellular. Se-methyl-L-selenocysteine methaneselenol-lyase (deaminating; pyruvate-forming) (EC 4.4.1.16), encoded by LMOL312_2371. KEGG R09366.
- 2 H2O + 2 NADP(+) + methylselenol <=> 2 H(+) + Methylselenic acid + 2 NADPH in the intracellular. methaneselenol:NADP+ oxidoreductase (EC 1.8.1.9), encoded by LMOL312_1971 or LMOL312_2353 or LMOL312_2438. KEGG R09372.

Genes: LMOL312_1971, LMOL312_2353, LMOL312_2438, LMOL312_0175, LMOL312_2371, LMOL312_1686, LMOL312_2331, LMOL312_1688

Subsystem: Selenocompound metabolism